Path2Models BMID000000141888: Folate biosynthesis
Organism: Acidimicrobium ferrooxidans (strain DSM 10331 / JCM 15462 / NBRC 103882 / ICP)
19 reactions and 18 genes.
The model assigns no subsystems; reactions are grouped by the KEGG pathway of their KEGG reaction, so a group may be only a fragment of its pathway. Arrows are two-way because the pipeline did not curate directions.

1. 7,8-dihydropteroate:L-glutamate ligase (ADP-forming) (MNXR32670_i), EC 6.3.2.12, 6.3.2.17
   H(+) + dihydrofolate(2-) + ADP + phosphate <-> ATP + L-glutamate + 7,8-dihydropteroate  (intracellular)
   Genes: Afer_0764
   KEGG R02237

2. 2-amino-4-hydroxy-6-hydroxymethyl-7,8-dihydropteridine-diphosphate:4-aminobenzoate 2-amino-4-hydroxydihydropteridine-6-methenyltransferase (MNXR55231_i), EC 2.5.1.15
   2-Amino-4-hydroxy-6-hydroxymethyl-7,8-dihydropteridine diphosphate + 4-aminobenzoate <-> diphosphate(3-) + 7,8-dihydropteroate  (intracellular)
   Genes: Afer_1304 or Afer_1911 or MetaCyc_GHMR_1330_MONOMER or MetaCyc_GHMR_1955_MONOMER
   KEGG R03067

3. 2-amino-4-hydroxy-6-hydroxymethyl-7,8-dihydropteridine:4-aminobenzoate 2-amino-4-hydroxydihydropteridine-6-methenyltransferase (MNXR1587_i), EC 2.5.1.15
   H2O + 7,8-dihydropteroate <-> 4-aminobenzoate + 2-amino-6-(hydroxymethyl)-7,8-dihydropteridin-4-ol  (intracellular)
   Genes: Afer_1304 or Afer_1911
   KEGG R03066

4. ATP:2-amino-4-hydroxy-6-hydroxymethyl-7,8-dihydropteridine 6'-pyrophosphotransferase (MNXR55638_i), EC 2.7.6.3
   H(+) + 2-Amino-4-hydroxy-6-hydroxymethyl-7,8-dihydropteridine diphosphate + AMP <-> ATP + 2-amino-6-(hydroxymethyl)-7,8-dihydropteridin-4-ol  (intracellular)
   Genes: Afer_1909 or MetaCyc_GHMR_1953_MONOMER
   KEGG R03503

5. 2-amino-4-hydroxy-6-(D-erythro-1,2,3-trihydroxypropyl)-7,8-dihydropteridine glycolaldehyde-lyase (MNXR1567_i), EC 4.1.2.25
   7,8-dihydroneopterin <-> glycolaldehyde + 2-amino-6-(hydroxymethyl)-7,8-dihydropteridin-4-ol  (intracellular)
   Genes: Afer_1910 or MetaCyc_GHMR_1954_MONOMER
   KEGG R03504

6. 4-amino-4-deoxychorismate pyruvate-lyase (MNXR467_i), EC 4.1.3.38
   H(+) + pyruvate + 4-aminobenzoate <-> 4-amino-4-deoxychorismate(1-)  (intracellular)
   Genes: MetaCyc_GHMR_967_MONOMER
   KEGG R05553

7. chorismate:L-glutamine aminotransferase (MNXR30623_i), EC 2.6.1.85
   chorismate(2-) + L-glutamine zwitterion <-> 4-amino-4-deoxychorismate(1-) + L-glutamate  (intracellular)
   Genes: MetaCyc_GHMR_1123_MONOMER
   KEGG R01716

8. Tetrahydrofolyl-[Glu](n):L-glutamate gamma-ligase (ADP-forming) (MNXR36005_i), EC 6.3.2.17
   Tetrahydrofolyl-[Glu](n) + ATP + L-glutamate <-> Tetrahydrofolyl-[Glu](n) + ADP + phosphate  (intracellular)
   Genes: Afer_0764
   KEGG R04241

9. Tetrahydrofolate:L-glutamate gamma-ligase (ADP-forming) (MNXR55940_i), EC 6.3.2.17
   ATP + (6S)-5,6,7,8-tetrahydrofolate + L-glutamate <-> a tetrahydrofolate-glutamate + ADP + phosphate  (intracellular)
   Genes: Afer_0764
   KEGG R00942

10. GTP 8,9-lyase (cyclic pyranopterin monophosphate-forming) (MNXR61132_i), EC 4.1.99.18
   H2O + GTP <-> diphosphate(3-) + cyclic pyranopterin monophosphate hydrate  (intracellular)
   Genes: Afer_1853 or Afer_1854
   KEGG R09394

11. R09395 (MNXR61133_i)
   cyclic pyranopterin monophosphate hydrate + 2 a sulfur acceptor <-> Molybdopterin  (intracellular)
   Genes: Afer_0179 or Afer_1884
   KEGG R09395

12. R04638 (MNXR1717_i), EC 3.6.1.-, 3.6.1.n4
   H2O + 7,8-dihydroneopterin 3'-triphosphate(4-) <-> H(+) + diphosphate(3-) + 7,8-dihydroneopterin 3'-phosphate(2-)  (intracellular)
   KEGG R04638

13. R04621 (MNXR1716_i), EC 3.6.1.-
   phosphate + 7,8-dihydroneopterin <-> 7,8-dihydroneopterin 3'-phosphate(2-) + H2O  (intracellular)
   KEGG R04621

14. 2-Amino-4-hydroxy-6-(erythro-1,2,3-trihydroxypropyl) dihydropteridine triphosphate hydrolase (MNXR59688_i), EC 3.5.4.16
   H(+) + H2O + 7,8-dihydroneopterin 3'-triphosphate(4-) <-> 2,5-Diamino-6-(5'-triphosphoryl-3',4'-trihydroxy-2'-oxopentyl)- amino-4-oxopyrimidine  (intracellular)
   Genes: Afer_1912
   KEGG R04639

15. 2,5-Diaminopyrimidine nucleoside triphosphate mutase (MNXR59765_i), EC 3.5.4.16
   H(+) + triaminopyrimidine triphosphate <-> 2,5-Diamino-6-(5'-triphosphoryl-3',4'-trihydroxy-2'-oxopentyl)- amino-4-oxopyrimidine  (intracellular)
   Genes: Afer_1912
   KEGG R05048

16. GTP 8,9-hydrolase (MNXR59148_i), EC 3.5.4.16
   H(+) + H2O + GTP <-> Formamidopyrimidine nucleoside triphosphate  (intracellular)
   Genes: Afer_1912
   KEGG R00428

17. formamidopyrimidine nucleoside triphosphate amidohydrolase (MNXR59764_i), EC 3.5.4.16
   H2O + Formamidopyrimidine nucleoside triphosphate <-> 2 H(+) + formate + triaminopyrimidine triphosphate  (intracellular)
   Genes: Afer_1912
   KEGG R05046

18. 7-aminomethyl-7-carbaguanine:NADP+ oxidoreductase (MNXR8748_i), EC 1.7.1.13
   3 H(+) + 7-cyano-7-deazaguanine + 2 NADPH <-> 7-ammoniomethyl-7-deazaguanine + 2 NADP(+)  (intracellular)
   Genes: Afer_1644 or MetaCyc_GHMR_1684_MONOMER
   KEGG R07605

19. 5,6,7,8-tetrahydrofolate:NADP+ oxidoreductase (MNXR1561_i), EC 1.5.1.3
   H(+) + dihydrofolate(2-) + NADPH <-> NADP(+) + (6S)-5,6,7,8-tetrahydrofolate  (intracellular)
   KEGG R00939